Phosphonate and phosphate metabolism in an organism or community that the file does not name
Subsystem of SyringaeB728a (uditakankananonononono/mega27-02-virtual-cell), a genome-scale metabolic model of an organism or community that the file does not name. It holds 3 reactions.
The model file names no subsystems; reactions are grouped by the subsystem or pathway that their identifiers have in BiGG, VMH, KEGG or MetaCyc, so a group may be only a fragment of its pathway.

reaction | equation | compartment | EC | gene rule | PMID
PHNO | H2O + NAD+ + Phosphonate ⇌ 3 H+ + NADH + Phosphate | cytosol | - | - | -
PPPM | 3 H+ + Phosphoenolpyruvate ⇌ 3-Phosphonopyruvate | cytosol | - | - | -
P3PCL | 3-Phosphonopyruvate ⇌ Phosphonoacetaldehyde + CO2 + 2 H+ | cytosol | - | - | -